One subsystem of Generated by homology with MetaCyc database (JunGeng/Microbiota-D3), a genome-scale metabolic model of an organism or community that the file does not name: 7 reactions and 8 genes.

1. fructose-bisphosphate aldolase;fructose-1,6-bisphosphate aldolase;D-fructose-1,6-bisphosphate D-glyceraldehyde-3-phosphate-lyase (glycerone-phosphate-forming);fructose bisphosphate aldolase;D-fructose 1,6-bisphosphate aldolase, EC 4.1.2.13
   beta-D-fructose 1,6-bisphosphate <-> glycerone phosphate + D-glyceraldehyde 3-phosphate  (system)
   Genes: WP_009245138.1
   Rhea 14732; KEGG R01068

2. triose phosphate isomerase;D-glyceraldehyde-3-phosphate aldose-ketose-isomerase;triosephosphate isomerase;triose-phosphate isomerase, EC 5.3.1.1
   D-glyceraldehyde 3-phosphate <-> glycerone phosphate  (system)
   Genes: WP_024854564.1 or WP_024854565.1
   Rhea 18588; KEGG R01015

3. glyceraldehyde-3-phosphate dehydrogenase;NAD-dependent glyceraldehyde-3-phosphate dehydrogenase;NAD+-dependent glyceraldehyde-3-phosphate dehydrogenase;glyceraldehyde 3-phosphate dehydrogenase, EC 1.2.1.12
   D-glyceraldehyde 3-phosphate + NAD+ + phosphate <-> 3-phospho-D-glyceroyl-phosphate + NADH + H+  (system)
   Genes: WP_004842713.1
   Rhea 10303; KEGG R01061

4. phosphoglycerate kinase;3-phosphoglycerate kinase, EC 2.7.2.3
   ATP + 3-phospho-D-glycerate <-> ADP + 3-phospho-D-glyceroyl-phosphate  (system)
   Genes: WP_024854564.1
   Rhea 14804; KEGG R01512

5. enolase;phosphoglycerate enolase;phosphopyruvate hydratase, EC 4.2.1.11
   2-phospho-D-glycerate <-> phosphoenolpyruvate + H2O  (system)
   Genes: WP_024853193.1 or WP_024854688.1
   Rhea 10167; KEGG R00658

6. pyruvate carboxylase, EC 6.4.1.1
   ATP + hydrogencarbonate + pyruvate -> ADP + oxaloacetate + H+ + phosphate  (system)
   Genes: WP_024854859.1
   Rhea 20845; KEGG R00344

7. phosphohexose isomerase;phosphoglucose isomerase;glucose-6-phosphate isomerase;Glucose-6-phosphate isomerase;glucose 6-phosphate isomerase, EC 5.3.1.9
   D-glucose-6-phosphate <-> beta-D-fructofuranose 6-phosphate  (system)
   Genes: WP_024853777.1
   Rhea 11819; KEGG R00771

Subsystem: gluconeogenesis III